Pentose phosphate pathway in Natrinema pellirubrum (strain DSM 15624 / JCM 10476 / NCIMB 786)
Subsystem of Path2Models BMID000000142213, a genome-scale metabolic model of Natrinema pellirubrum (strain DSM 15624 / JCM 10476 / NCIMB 786). It holds 16 reactions and 14 genes.
The model assigns no subsystems; reactions are grouped by the KEGG pathway of their KEGG reaction, so a group may be only a fragment of its pathway. Arrows are two-way because the pipeline did not curate directions.

1. D-fructose-1,6-bisphosphate D-glyceraldehyde-3-phosphate-lyase (glycerone-phosphate-forming), EC 4.1.2.13
   D-fructofuranose 1,6-bisphosphate(4-) ⇌ D-glyceraldehyde 3-phosphate + glycerone phosphate  (intracellular)
   Genes: NATPE_RS13490 [Natpe_2864] or NATPE_RS15575 [Natpe_3297]

2. 2-deoxy-D-ribose-5-phosphate acetaldehyde-lyase (D-glyceraldehyde-3-phosphate-forming), EC 4.1.2.4
   D-glyceraldehyde 3-phosphate + acetaldehyde ⇌ 2-deoxy-D-ribofuranose 5-phosphate(2-)  (intracellular)
   Genes: deoC [Natpe_3332]

3. R02750, EC 2.7.1.15
   H(+) + 2-deoxy-D-ribofuranose 5-phosphate(2-) + ADP ⇌ ATP + Deoxyribose  (intracellular)
   Genes: NATPE_RS16490 [Natpe_3489]

4. D-glyceraldehyde 3-phosphate:NADP+ oxidoreductase, EC 1.2.1.9
   H2O + NADP(+) + D-glyceraldehyde 3-phosphate ⇌ 2 H(+) + 3-phospho-D-glycerate + NADPH  (intracellular)
   Genes: NATPE_RS09910 [Natpe_2115] or NATPE_RS14990 [Natpe_3174] or NATPE_RS17030 [Natpe_3597]

5. D-Fructose-1,6-bisphosphate 1-phosphohydrolase, EC 3.1.3.11
   H2O + D-fructofuranose 1,6-bisphosphate(4-) ⇌ beta-D-fructofuranose 6-phosphate(2-) + phosphate  (intracellular)
   Genes: NATPE_RS13495 [Natpe_2865]

6. alpha-D-Glucose 6-phosphate ketol-isomerase, EC 5.3.1.9
   beta-D-fructofuranose 6-phosphate(2-) ⇌ alpha-D-glucose 6-phosphate(2-)  (intracellular)
   Genes: NATPE_RS15745 [Natpe_3333]

7. alpha-D-Glucose 6-phosphate ketol-isomerase, EC 5.1.3.15, 5.3.1.9
   alpha-D-glucose 6-phosphate(2-) ⇌ beta-D-glucose 6-phosphate(2-)  (intracellular)
   Genes: NATPE_RS15745 [Natpe_3333]

8. ATP:D-fructose-6-phosphate 1-phosphotransferase, EC 2.7.1.11
   H(+) + D-fructofuranose 1,6-bisphosphate(4-) + ADP ⇌ ATP + beta-D-fructofuranose 6-phosphate(2-)  (intracellular)
   Genes: NATPE_RS13495 [Natpe_2865]

9. ADP:D-fructose-6-phosphate 1-phosphotransferase, EC 2.7.1.146
   H(+) + AMP + D-fructofuranose 1,6-bisphosphate(4-) ⇌ ADP + beta-D-fructofuranose 6-phosphate(2-)  (intracellular)
   Genes: NATPE_RS13495 [Natpe_2865]

10. ATP:D-ribose-5-phosphate diphosphotransferase, EC 2.7.6.1
   H(+) + AMP + 5-phosphoribosyl diphosphate ⇌ ATP + D-ribose 5-phosphate  (intracellular)
   Genes: NATPE_RS00365 [Natpe_0079]

11. ATP:D-ribose 5-phosphotransferase, EC 2.7.1.15
   H(+) + ADP + D-ribose 5-phosphate ⇌ ATP + beta-D-ribose  (intracellular)
   Genes: NATPE_RS16490 [Natpe_3489]

12. D-ribose-5-phosphate aldose-ketose-isomerase, EC 5.3.1.20, 5.3.1.6
   D-ribulose 5-phosphate(2-) ⇌ D-ribose 5-phosphate  (intracellular)
   Genes: rpiA [Natpe_3850]

13. D-Ribose 1,5-phosphomutase, EC 5.4.2.2, 5.4.2.7
   alpha-D-ribose 1-phosphate(2-) ⇌ D-ribose 5-phosphate  (intracellular)
   Genes: glmM [Natpe_0082]

14. 6-phospho-D-gluconate:NADP+ 2-oxidoreductase (decarboxylating), EC 1.1.1.-, 1.1.1.44
   CO(2) + D-ribulose 5-phosphate(2-) + NADPH ⇌ 6-phosphonatooxy-D-gluconate + NADP(+)  (intracellular)
   Genes: gnd [Natpe_0511]

15. ATP:2-dehydro-3-deoxy-D-gluconate 6-phosphotransferase, EC 2.7.1.45
   H(+) + 2-dehydro-3-deoxy-6-phosphonato-D-gluconate(3-) + ADP ⇌ ATP + 2-dehydro-3-deoxy-D-gluconate  (intracellular)
   Genes: kdgK1 [Natpe_0712]

16. glyceraldehyde ferredoxin oxidoreductase, EC 1.2.7.5
   H(+) + reduced ferredoxin + D-glycerate ⇌ oxidized ferredoxin + H2O + D-glyceraldehyde  (intracellular)
   Genes: NATPE_RS09910 [Natpe_2115] or NATPE_RS14990 [Natpe_3174] or NATPE_RS17030 [Natpe_3597]